One subsystem of 1262809.0 (lanl/friendlyNets), a genome-scale metabolic model of Clostridium sp. CAG:451: 3 reactions.
The model file names no subsystems; reactions are grouped by the subsystem or pathway that their identifiers have in BiGG, VMH, KEGG or MetaCyc, so a group may be only a fragment of its pathway.

reaction | equation | compartment | EC | gene rule | PMID
RXN-9277 | NADPH + O2 + H+ + 3-Octaprenyl-4-hydroxybenzoate → 3,4-dihydroxy-5-all-trans-octaprenylbenzoate + H2O + NADP | cytosol | 1.14.13.- | - | -
3-octaprenyl-4,5-dihydroxybenzoate methyltransferase | S-Adenosyl-L-methionine + 3,4-dihydroxy-5-all-trans-octaprenylbenzoate → S-Adenosyl-homocysteine + H+ + 3-(3,7,11,15,19,23-octamethyltetracosa-2,6,10,14,18,22-hexaenyl) -4-hydroxy-5-methoxy-benzoic acid | cytosol | 2.1.1.114 | - | -
RXN-9283 | 3-(3,7,11,15,19,23-octamethyltetracosa-2,6,10,14,18,22-hexaenyl) -4-hydroxy-5-methoxy-benzoic acid + H+ → CO2 + 2-Octaprenyl-6-methoxyphenol | cytosol | 4.1.1.- | - | -

Subsystem: ubiquinol-8 biosynthesis (eukaryotic)